KBase model GCF_000019285.1: Folate biosynthesis
Organism: Francisella philomiragia subsp. philomiragia ATCC 25017
15 reactions and 8 genes.
The model file names no subsystems; reactions are grouped by the subsystem or pathway that their identifiers have in BiGG, VMH, KEGG or MetaCyc, so a group may be only a fragment of its pathway.

reaction | equation | compartment | EC | gene rule | PMID
5,6,7,8-tetrahydrobiopterin:NAD+ oxidoreductase | NADH + H+ + Dihydrobiopterin <=> NAD + Tetrahydrobiopterin | cytosol | 1.5.1.34, 1.6.99.7 | FPHI_RS03110 | -
5,6,7,8-tetrahydrobiopterin:NADP+ oxidoreductase | NADPH + H+ + Dihydrobiopterin <=> NADP + Tetrahydrobiopterin | cytosol | 1.5.1.34 | FPHI_RS03110 | -
chorismate:L-glutamine aminotransferase | L-Glutamine + Chorismate <=> L-Glutamate + ADC | cytosol | 2.6.1.85 | FPHI_RS09270 or FPHI_RS04300 or FPHI_RS09275 | -
7,8-dihydropteroate:L-glutamate ligase (ADP-forming) | ATP + L-Glutamate + Dihydropteroate => ADP + Phosphate + H+ + Dihydrofolate | cytosol | 6.3.2.12, 6.3.2.17 | FPHI_RS02800 | -
Tetrahydrofolate:L-glutamate gamma-ligase (ADP-forming) | ATP + L-Glutamate + Tetrahydrofolate => ADP + Phosphate + H+ + THF-L-glutamate | cytosol | 6.3.2.17 | FPHI_RS02800 | -
4-amino-4-deoxychorismate pyruvate-lyase | ADC => Pyruvate + H+ + ABEE | cytosol | 4.1.3.38 | FPHI_RS09275 | -
2-amino-4-hydroxy-6-hydroxymethyl-7,8-dihydropteridine-diphosphate:4-aminobenzoate 2-amino-4-hydroxydihydropteridine-6-methenyltransferase | ABEE + 2-Amino-4-hydroxy-6-hydroxymethyl-7-8-dihydropteridinediphosphate => PPi + H+ + Dihydropteroate | cytosol | 2.5.1.15 | FPHI_RS09290 | -
2-amino-4-hydroxy-6-hydroxymethyl-7,8-dihydropteridine:4-aminobenzoate 2-amino-4-hydroxydihydropteridine-6-methenyltransferase | ABEE + 6-hydroxymethyl dihydropterin <=> H2O + Dihydropteroate | cytosol | 2.5.1.15 | FPHI_RS09290 | -
GTP 8,9-hydrolase | H2O + GTP => Formamidopyrimidine nucleoside triphosphate | cytosol | 3.5.4.16 | FPHI_RS09235 | -
formamidopyrimidine nucleoside triphosphate amidohydrolase | H2O + Formamidopyrimidine nucleoside triphosphate <=> Formate + H+ + 2,5-Diaminopyrimidine nucleoside triphosphate | cytosol | 3.5.4.16 | FPHI_RS09235 | -
2,5-Diaminopyrimidine nucleoside triphosphate mutase | 2,5-Diaminopyrimidine nucleoside triphosphate <=> 2,5-Diamino-6-(5'-triphosphoryl-3',4'-trihydroxy-2'-oxopentyl)- amino-4-oxopyrimidine | cytosol | 3.5.4.16 | FPHI_RS09235 | -
2-Amino-4-hydroxy-6-(erythro-1,2,3-trihydroxypropyl) dihydropteridine triphosphate hydrolase | 2,5-Diamino-6-(5'-triphosphoryl-3',4'-trihydroxy-2'-oxopentyl)- amino-4-oxopyrimidine => H2O + 7,8-Dihydroneopterin 3'-triphosphate | cytosol | 3.5.4.16 | FPHI_RS09235 | -
2-Amino-4-hydroxy-6-(erythro-1,2,3-trihydroxypropyl) dihydropteridine triphosphate phosphohydrolase (alkaline optimum) | 3 H2O + 7,8-Dihydroneopterin 3'-triphosphate => 3 Phosphate + 3 H+ + Dihydroneopterin | cytosol | 3.1.3.1 | - | -
2-amino-4-hydroxy-6-(D-erythro-1,2,3-trihydroxypropyl)-7,8-dihydropteridine glycolaldehyde-lyase | Dihydroneopterin <=> Glycolaldehyde + 6-hydroxymethyl dihydropterin | cytosol | 4.1.2.25 | FPHI_RS09285 | -
ATP:2-amino-4-hydroxy-6-hydroxymethyl-7,8-dihydropteridine 6'-pyrophosphotransferase | ATP + 6-hydroxymethyl dihydropterin <=> AMP + H+ + 2-Amino-4-hydroxy-6-hydroxymethyl-7-8-dihydropteridinediphosphate | cytosol | 2.7.6.3 | FPHI_RS09290 | -

Genes: FPHI_RS09290, FPHI_RS09285, FPHI_RS09235, FPHI_RS03110, FPHI_RS09275, FPHI_RS09270, FPHI_RS04300, FPHI_RS02800